PHAs Metabolism in Oscillibacter ruminantium GH1
Subsystem of EMBL GEMs Oscillibacter ruminantium GH1, a genome-scale metabolic model of Oscillibacter ruminantium GH1. It holds 6 reactions and 1 gene.
The model file names no subsystems; reactions are grouped by the subsystem or pathway that their identifiers have in BiGG, VMH, KEGG or MetaCyc, so a group may be only a fragment of its pathway.

1. 3 Hydroxyacyl ACPCoA Transacylase (3HAACOAT100)
   (R)-3-Hydroxydecanoyl-[acyl-carrier protein] + CoA <=> Acyl carrier protein + (R)-Hydroxydecanoyl-CoA  (cytosol)

2. 3 Hydroxyacyl ACPCoA Transacylase (3HAACOAT120)
   (R)-3-Hydroxydodecanoyl-[acyl-carrier protein] + CoA <=> Acyl carrier protein + (R)-3-Hydroxydodecanoyl-CoA  (cytosol)

3. 3 Hydroxyacyl ACPCoA Transacylase (3HAACOAT140)
   (R)-3-Hydroxytetradecanoyl-[acyl-carrier protein] + CoA <=> Acyl carrier protein + (R)-3-hydroxytetradecanoyl-coa  (cytosol)

4. 3R  3 Hydroxyacyl CoANADP oxidoreductase (RHACOAR140), EC 1.1.1.36
   3-Oxotetradecanoyl-CoA + H+ + NADPH <=> NADP+ + (R)-3-hydroxytetradecanoyl-coa  (cytosol)
   Genes: WP_040659684.1

5. R  Hydroxyacyl CoANADP oxidoreductase (RHACOAR120)
   3-Oxododecanoyl-CoA + H+ + NADPH <=> NADP+ + (R)-3-Hydroxydodecanoyl-CoA  (cytosol)
   Genes: WP_040659684.1

6. 3R  3 Hydroxyacyl CoANADP oxidoreductase (RHACOAR100), EC 1.1.1.36
   3-Oxodecanoyl-CoA + H+ + NADPH <=> NADP+ + (R)-Hydroxydecanoyl-CoA  (cytosol)
   Genes: WP_040659684.1